# Biosynthesis of nucleotide sugars - Aggregatibacter actinomycetemcomitans D11S-1
KEGG pathway aat01250
Organism: Aggregatibacter actinomycetemcomitans D11S-1 (Prokaryotes > Bacteria > other Gammaproteobacteria > Aggregatibacter)
The steps and any description are KEGG's general ones. This genome's genes are matched to them by orthology.
Class: Pathway map

UDP-MurNAc biosynthesis, Fru-6P => UDP-MurNAc (module M00995, complete in this genome)
Step 1: D-Fructose 6-phosphate => D-Glucosamine 6-phosphate. L-Glutamine + D-Fructose 6-phosphate <=> L-Glutamate + D-Glucosamine 6-phosphate (R00768, EC 2.6.1.16). Catalysed by glutamine---fructose-6-phosphate transaminase (isomerizing): D11S_0681.
Step 2: D-Glucosamine 6-phosphate => alpha-D-Glucosamine 1-phosphate. alpha-D-Glucosamine 1-phosphate <=> D-Glucosamine 6-phosphate (R02060, EC 5.4.2.10). Catalysed by phosphoglucosamine mutase: glmM (D11S_0935).
Step 3: alpha-D-Glucosamine 1-phosphate => N-Acetyl-alpha-D-glucosamine 1-phosphate. Acetyl-CoA + alpha-D-Glucosamine 1-phosphate <=> CoA + N-Acetyl-alpha-D-glucosamine 1-phosphate (R05332, EC 2.3.1.157). Catalysed by bifunctional UDP-N-acetylglucosamine pyrophosphorylase / glucosamine-1-phosphate N-acetyltransferase: glmU (D11S_0282).
Step 4: N-Acetyl-alpha-D-glucosamine 1-phosphate => UDP-N-acetyl-alpha-D-glucosamine. UTP + N-Acetyl-alpha-D-glucosamine 1-phosphate <=> Diphosphate + UDP-N-acetyl-alpha-D-glucosamine (R00416, EC 2.7.7.23). Catalysed by bifunctional UDP-N-acetylglucosamine pyrophosphorylase / glucosamine-1-phosphate N-acetyltransferase: glmU.
Step 5: UDP-N-acetyl-alpha-D-glucosamine => UDP-N-acetyl-3-(1-carboxyvinyl)-D-glucosamine. Phosphoenolpyruvate + UDP-N-acetyl-alpha-D-glucosamine <=> UDP-N-acetyl-3-(1-carboxyvinyl)-D-glucosamine + Orthophosphate (R00660, EC 2.5.1.7). Catalysed by UDP-N-acetylglucosamine 1-carboxyvinyltransferase: D11S_1479.
Step 6: UDP-N-acetyl-3-(1-carboxyvinyl)-D-glucosamine => UDP-N-acetylmuramate. UDP-N-acetylmuramate + NAD+ <=> UDP-N-acetyl-3-(1-carboxyvinyl)-D-glucosamine + NADH + H+ (R03191, EC 1.3.1.98). Catalysed by UDP-N-acetylmuramate dehydrogenase: murB (D11S_0213). Alternatively: UDP-N-acetylmuramate + NADP+ <=> UDP-N-acetyl-3-(1-carboxyvinyl)-D-glucosamine + NADPH + H+ (R03192, EC 1.3.1.98). Catalysed by UDP-N-acetylmuramate dehydrogenase: murB.

ADP-LDmanHep biosynthesis, sedoheptulose-7P => ADP-LDmanHep (module M00064, complete in this genome)
Step 1: Sedoheptulose 7-phosphate <=> D-glycero-beta-D-manno-Heptose 7-phosphate (R05645, EC 5.3.1.28). Catalysed by D-sedoheptulose 7-phosphate isomerase: gmhA (D11S_0771).
Step 2: D-glycero-beta-D-manno-Heptose 7-phosphate => D-glycero-beta-D-manno-Heptose 1,7-bisphosphate. ATP + D-glycero-beta-D-manno-Heptose 7-phosphate <=> ADP + D-glycero-beta-D-manno-Heptose 1,7-bisphosphate (R05646, EC 2.7.1.167). Catalysed by D-beta-D-heptose 7-phosphate kinase / D-beta-D-heptose 1-phosphate adenosyltransferase: D11S_1667.
Step 3: D-glycero-beta-D-manno-Heptose 1,7-bisphosphate => D-glycero-beta-D-manno-Heptose 1-phosphate. D-glycero-beta-D-manno-Heptose 1,7-bisphosphate + H2O <=> D-glycero-beta-D-manno-Heptose 1-phosphate + Orthophosphate (R05647, EC 3.1.3.82). Catalysed by D-glycero-D-manno-heptose 1,7-bisphosphate phosphatase: D11S_0111.
Step 4: D-glycero-beta-D-manno-Heptose 1-phosphate => ADP-D-glycero-beta-D-manno-heptose. ATP + D-glycero-beta-D-manno-Heptose 1-phosphate <=> Diphosphate + ADP-D-glycero-beta-D-manno-heptose (R05644, EC 2.7.7.70). Catalysed by D-beta-D-heptose 7-phosphate kinase / D-beta-D-heptose 1-phosphate adenosyltransferase: D11S_1667.
Step 5: ADP-D-glycero-beta-D-manno-heptose <=> ADP-L-glycero-beta-D-manno-heptose (R05176, EC 5.1.3.20). Catalysed by ADP-L-glycero-D-manno-heptose 6-epimerase: rfaD (D11S_0201).

CMP-KDO biosynthesis, ribulose-5P => CMP-KDO (module M00063, complete in this genome)
Step 1: D-Ribulose 5-phosphate => D-Arabinose 5-phosphate. D-Arabinose 5-phosphate <=> D-Ribulose 5-phosphate (R01530, EC 5.3.1.13). Catalysed by arabinose-5-phosphate isomerase: D11S_1368.
Step 2: D-Arabinose 5-phosphate => 3-Deoxy-D-manno-octulosonate 8-phosphate. 3-Deoxy-D-manno-octulosonate 8-phosphate + Orthophosphate <=> Phosphoenolpyruvate + D-Arabinose 5-phosphate + H2O (R03254, EC 2.5.1.55). Catalysed by 2-dehydro-3-deoxyphosphooctonate aldolase (KDO 8-P synthase): D11S_0929.
Step 3: 3-Deoxy-D-manno-octulosonate 8-phosphate => 3-Deoxy-D-manno-octulosonate. 3-Deoxy-D-manno-octulosonate 8-phosphate + H2O <=> 3-Deoxy-D-manno-octulosonate + Orthophosphate (R03350, EC 3.1.3.45). Catalysed by 3-deoxy-D-manno-octulosonate 8-phosphate phosphatase (KDO 8-P phosphatase): D11S_1369.
Step 4: 3-Deoxy-D-manno-octulosonate => CMP-3-deoxy-D-manno-octulosonate. CTP + 3-Deoxy-D-manno-octulosonate <=> Diphosphate + CMP-3-deoxy-D-manno-octulosonate (R03351, EC 2.7.7.38). Catalysed by 3-deoxy-manno-octulosonate cytidylyltransferase (CMP-KDO synthetase): D11S_1219.

dTDP-L-Rha biosynthesis, Glc-1P => dTDP-L-Rha (module M00793, complete in this genome)
Step 1: D-Glucose 1-phosphate => dTDP-glucose. dTTP + D-Glucose 1-phosphate <=> Diphosphate + dTDP-glucose (R02328, EC 2.7.7.24). Catalysed by glucose-1-phosphate thymidylyltransferase: D11S_1709.
Step 2: dTDP-glucose => dTDP-4-oxo-6-deoxy-D-glucose. dTDP-glucose <=> dTDP-4-oxo-6-deoxy-D-glucose + H2O (R06513, EC 4.2.1.46). Catalysed by dTDP-glucose 4,6-dehydratase: D11S_1710.
Step 3: dTDP-4-oxo-6-deoxy-D-glucose <=> dTDP-4-dehydro-beta-L-rhamnose (R06514, EC 5.1.3.13). Catalysed by dTDP-4-dehydrorhamnose 3,5-epimerase: D11S_1707.
Step 4: dTDP-4-dehydro-beta-L-rhamnose => dTDP-L-rhamnose. dTDP-L-rhamnose + NADP+ <=> dTDP-4-dehydro-beta-L-rhamnose + NADPH + H+ (R02777, EC 1.1.1.133). Catalysed by dTDP-4-dehydrorhamnose reductase: D11S_1708.

UDP-Gal biosynthesis, Gal => UDP-Gal (module M00554, complete in this genome)
Step 1: alpha-D-Galactose => alpha-D-Galactose 1-phosphate. ATP + alpha-D-Galactose <=> ADP + alpha-D-Galactose 1-phosphate (R01092, EC 2.7.1.6). Catalysed by galactokinase: D11S_0852.
Step 2: alpha-D-Galactose 1-phosphate => UDP-alpha-D-galactose. UDP-glucose + alpha-D-Galactose 1-phosphate <=> D-Glucose 1-phosphate + UDP-alpha-D-galactose (R00955, EC 2.7.7.12). Catalysed by UDPglucose--hexose-1-phosphate uridylyltransferase: D11S_0851.

GDP-DDmanHep biosynthesis, sedoheptulose-7P => GDP-DDmanHep (module M01028, partly present)
Step 1: Sedoheptulose 7-phosphate <=> D-glycero-alpha-D-manno-Heptose 7-phosphate (R09769, EC 5.3.1.28). Catalysed by D-sedoheptulose 7-phosphate isomerase: gmhA.
Step 2: D-glycero-alpha-D-manno-Heptose 7-phosphate => D-glycero-alpha-D-manno-Heptose 1,7-bisphosphate. Reaction R09770. No gene is listed for this step.
Step 3: D-glycero-alpha-D-manno-Heptose 1,7-bisphosphate => D-glycero-alpha-D-manno-Heptose 1-phosphate. D-glycero-alpha-D-manno-Heptose 1,7-bisphosphate + H2O <=> D-glycero-alpha-D-manno-Heptose 1-phosphate + Orthophosphate (R09771, EC 3.1.3.83). Catalysed by D-glycero-D-manno-heptose 1,7-bisphosphate phosphatase: D11S_0111.
Step 4: D-glycero-alpha-D-manno-Heptose 1-phosphate => GDP-D-glycero-alpha-D-manno-heptose. Reaction R09772. No gene is listed for this step.

GDP-Man biosynthesis, Fru-6P => GDP-Man (module M01000, partly present)
Step 1: D-Fructose 6-phosphate <=> D-Mannose 6-phosphate. D-Mannose 6-phosphate <=> D-Fructose 6-phosphate (R00772, EC 5.3.1.8). Catalysed by mannose-6-phosphate isomerase: D11S_1161.
Step 2: D-Mannose 6-phosphate <=> D-Mannose 1-phosphate (R01818, EC 5.4.2.8). Catalysed by phosphomannomutase: D11S_0141, D11S_0653.
Step 3: D-Mannose 1-phosphate => GDP-mannose. Reaction R00885. No gene is listed for this step.

Further reactions
dTDP-4-dehydro-beta-L-rhamnose => dTDP-6-deoxy-beta-L-talose. dTDP-6-deoxy-beta-L-talose + NAD+ <=> dTDP-4-dehydro-beta-L-rhamnose + NADH + H+ (R10190, EC 1.1.1.339). Catalysed by dTDP-6-deoxy-L-talose 4-dehydrogenase (NAD+): D11S_1703.
1,6-Anhydro-N-acetyl-beta-muramate => N-Acetylmuramic acid 6-phosphate. ATP + 1,6-Anhydro-N-acetyl-beta-muramate + H2O <=> ADP + N-Acetylmuramic acid 6-phosphate (R12755, EC 2.7.1.170). Catalysed by anhydro-N-acetylmuramic acid kinase: D11S_0283.
D-Glucose 1-phosphate => UDP-glucose. UTP + D-Glucose 1-phosphate <=> Diphosphate + UDP-glucose (R00289, EC 2.7.7.9). Catalysed by UTP--glucose-1-phosphate uridylyltransferase: D11S_0652.
N-Acetyl-D-glucosamine => N-Acetyl-D-glucosamine 6-phosphate. ATP + N-Acetyl-D-glucosamine <=> ADP + N-Acetyl-D-glucosamine 6-phosphate (R01201, EC 2.7.1.59). Catalysed by N-acetylglucosamine kinase: D11S_1691.
UDP-glucose <=> UDP-alpha-D-galactose (R00291, EC 5.1.3.2). Catalysed by UDP-glucose 4-epimerase: D11S_1175.
D-Glucose 1-phosphate => ADP-glucose. ATP + D-Glucose 1-phosphate <=> Diphosphate + ADP-glucose (R00948, EC 2.7.7.27). Catalysed by glucose-1-phosphate adenylyltransferase: glgC (D11S_1311).
alpha-D-Glucose 6-phosphate <=> D-Fructose 6-phosphate (R13199, EC 5.3.1.9). Catalysed by glucose-6-phosphate isomerase: D11S_0990.

Modules complete in this genome
CMP-KDO biosynthesis, ribulose-5P => CMP-KDO (M00063)
ADP-LDmanHep biosynthesis, sedoheptulose-7P => ADP-LDmanHep (M00064)
UDP-Gal biosynthesis, Gal => UDP-Gal (M00554)
dTDP-L-Rha biosynthesis, Glc-1P => dTDP-L-Rha (M00793)
UDP-GlcNAc biosynthesis, prokaryotes, Fru-6P => UDP-GlcNAc (M00909)
UDP-MurNAc biosynthesis, Fru-6P => UDP-MurNAc (M00995)
dTDP-6-deoxy-L-Tal biosynthesis, Glc-1P => dTDP-6-deoxy-L-Tal (M01022)
